De Novo Triacylglycerol Biosynthesis TG(20:0/i-12:0/i-22:0) (SMP0034097, PW034999)

Organism: Homo sapiens
Category: Metabolic

Description:
A triglyceride (TG, triacylglycerol, TAG, or triacylglyceride) is an ester derived from glycerol and three fatty acids. Triglycerides are the main constituents of body fat in humans and other animals, as well as vegetable fat. They are also present in the blood to enable the bidirectional transference of adipose fat and blood glucose from the liver, and are a major component of human skin oils. (Wikipedia) De novo biosynthesis of triglycerides is also known as the phosphatidic acid pathway, and it is mainly associated with the liver and adipose tissue. All membrane-localized enzymes are coloured dark green in the image. First, dihydroxyacetone phosphate (or glycerone phosphate) from glycolysis is used by the cytosolic enzyme glycerol-3-phosphate dehydrogenase [NAD(+)] to synthesize sn-glycerol 3-phosphate. Second, the mitochondrial outer membrane enzyme glycerol-3-phosphate acyltransferase esterifies an acyl-group to the sn-1 position of sn-glycerol 3-phosphate to form 1-acyl-sn-glycerol 3-phosphate (lysophosphatidic acid or LPA). The next three steps are localized to the endoplasmic reticulum membrane. The enzyme 1-acyl-sn-glycerol-3-phosphate acyltransferase converts LPA into phosphatidic acid (1,2-diacyl-sn-glycerol 3-phosphate) by esterifying an acyl-group to the sn-2 position of the glycerol backbone. Next, magnesium-dependent phosphatidate phosphatase catalyzes the conversion of phosphatidic acid into diacylglycerol. Last, the enzyme diacylglycerol O-acyltransferase synthesizes triacylglycerol from diacylglycerol and a fatty acyl-CoA.

Reactions and transport:
1. NADH + Dihydroxyacetone phosphate + Hydrogen Ion => NAD + Glycerol 3-phosphate; enzyme: Glycerol-3-phosphate dehydrogenase [NAD(+)], cytoplasmic (GPD1)
2. Eicosanoyl-CoA + Glycerol 3-phosphate => Coenzyme A + LPA(20:0/0:0); enzyme: Glycerol-3-phosphate acyltransferase 1, mitochondrial (GPAM)
3. LPA(20:0/0:0) + Isododecanoyl-CoA => Coenzyme A + PA(20:0/i-12:0); enzyme: 1-acyl-sn-glycerol-3-phosphate acyltransferase alpha (AGPAT1)
4. Water + PA(20:0/i-12:0) => DG(20:0/i-12:0/0:0) + Phosphate; enzyme: Phosphatidate phosphatase LPIN1 (LPIN1)
5. DG(20:0/i-12:0/0:0) + Isodocosanoyl-CoA => Coenzyme A + TG(20:0/i-12:0/i-22:0); enzyme: Diacylglycerol O-acyltransferase 1 (DGAT1)

Linked pathways:
Glycolysis via Dihydroxyacetone phosphate

Proteins:
Glycerol-3-phosphate acyltransferase 1, mitochondrial (GPAM, Q9HCL2); Glycerol-3-phosphate dehydrogenase [NAD(+)], cytoplasmic (GPD1, P21695); 1-acyl-sn-glycerol-3-phosphate acyltransferase alpha (AGPAT1, Q99943); Diacylglycerol O-acyltransferase 1 (DGAT1, O75907); Phosphatidate phosphatase LPIN1 (LPIN1, Q14693)

Metabolites:
Coenzyme A; DG(20:0/i-12:0/0:0); Dihydroxyacetone phosphate; Eicosanoyl-CoA; Glycerol 3-phosphate; Hydrogen Ion; Isodocosanoyl-CoA; Isododecanoyl-CoA; LPA(20:0/0:0); NAD; NADH; PA(20:0/i-12:0); Phosphate; TG(20:0/i-12:0/i-22:0); Water

References:
PMID 18238778, PMID 21873652, PMID 16214399, PMID 8944226, PMID 24549054, PMID 7772607, PMID 14702039, PMID 17974005